PWY-8440 in an organism or community that the file does not name
Subsystem of GCA_000011065.1 (dienerlab/2026_strain_course), a genome-scale metabolic model of an organism or community that the file does not name. It holds 17 reactions and 7 genes.

1. Adenosine:phosphate alpha-D-ribosyltransferase, EC 2.4.2.1
   Phosphate + Adenosine <=> Adenine + Ribose 1-phosphate  (cytosol)
   Genes: AE015928_1_1929 or AE015928_1_4502

2. Deoxyadenosine:orthophosphate ribosyltransferase, EC 2.4.2.1
   Phosphate + Deoxyadenosine <=> Adenine + deoxyribose-1-phosphate  (cytosol)
   Genes: AE015928_1_1929 or AE015928_1_4502

3. Deoxyguanosine:orthophosphate ribosyltransferase, EC 2.4.2.1
   Phosphate + Deoxyguanosine <=> Guanine + deoxyribose-1-phosphate  (cytosol)
   Genes: AE015928_1_1929 or AE015928_1_4502

4. guanosine:phosphate alpha-D-ribosyltransferase, EC 2.4.2.1
   Phosphate + Guanosine <=> Ribose 1-phosphate + Guanine  (cytosol)
   Genes: AE015928_1_1929 or AE015928_1_4502

5. inosine:phosphate alpha-D-ribosyltransferase, EC 2.4.2.1
   Phosphate + Inosine <=> Ribose 1-phosphate + HYXN  (cytosol)
   Genes: AE015928_1_1929 or AE015928_1_4502

6. Deoxyinosine:orthophosphate ribosyltransferase, EC 2.4.2.1
   Phosphate + Deoxyinosine <=> HYXN + deoxyribose-1-phosphate  (cytosol)
   Genes: AE015928_1_1929 or AE015928_1_4502

7. deoxyuridine:orthophosphate 2-deoxy-D-ribosyltransferase, EC 2.4.2.1
   Phosphate + Deoxyuridine <=> Uracil + deoxyribose-1-phosphate  (cytosol)
   Genes: AE015928_1_1929 or AE015928_1_4502

8. purine-nucleoside:phosphate ribosyltransferase, EC 2.4.2.1
   Phosphate + Nebularine <=> Ribose 1-phosphate + Purine  (cytosol)
   Genes: AE015928_1_1929 or AE015928_1_4502

9. 1,2-Ethanediol:NAD+ oxidoreductase, EC 1.1.1.77
   NAD + 1,2-Ethanediol <=> H+ + NADH + Glycolaldehyde  (cytosol)
   Genes: AE015928_1_3869

10. Propane-1,2-diol:NAD+ oxidoreductase, EC 1.1.1.77
   NAD + 1,2-Propanediol <=> H+ + NADH + L-Lactaldehyde  (cytosol)
   Genes: AE015928_1_3869

11. L-Fuculose-1-phosphate lactaldehyde-lyase, EC 4.1.2.17
   L-Fuculose1-phosphate <=> Glycerone-phosphate + L-Lactaldehyde  (cytosol)
   Genes: AE015928_1_1308 or AE015928_1_1311 or AE015928_1_3709

12. (S)-Propane-1,2-diol:NAD+ oxidoreductase, EC 1.1.1.77
   NAD + (2S)-propane-1,2-diol <=> H+ + NADH + L-Lactaldehyde  (cytosol)
   Genes: AE015928_1_3869

13. N-Ribosylnicotinamide:orthophosphate ribosyltransferase, EC 2.4.2.1
   Phosphate + N-Ribosylnicotinamide => H+ + Ribose 1-phosphate + Nicotinamide  (cytosol)
   Genes: AE015928_1_1929 or AE015928_1_4502

14. Nicotinate D-ribonucleoside:orthophosphate ribosyltransferase, EC 2.4.2.1
   Phosphate + Nicotinate D-ribonucleoside => H+ + Ribose 1-phosphate + Niacin  (cytosol)
   Genes: AE015928_1_1929 or AE015928_1_4502

15. Xanthosine:orthophosphate ribosyltransferase, EC 2.4.2.1
   Phosphate + Xanthosine => Ribose 1-phosphate + XAN  (cytosol)
   Genes: AE015928_1_1929 or AE015928_1_4502

16. (R)-Propane-1,2-diol:NAD+ oxidoreductase, EC 1.1.1.77
   NAD + (R)-1,2-Propanediol <=> H+ + NADH + D-Lactaldehyde  (cytosol)
   Genes: AE015928_1_3869

17. ribose 1,5-bisphosphate isomerase, EC 5.3.1.29
   Ribose 1,5-bisphosphate <=> 2 H+ + D-Ribulose 1,5-bisphosphate  (cytosol)
   Genes: AE015928_1_2466

Genes: AE015928_1_1929, AE015928_1_4502, AE015928_1_3869, AE015928_1_1308, AE015928_1_1311, AE015928_1_3709, AE015928_1_2466